One subsystem of AGORA2 Escherichia coli 101 1, a genome-scale metabolic model of Escherichia coli 101 1, version 2.01: 8 reactions and 21 genes.

1. N-acetylglutamate synthase, EC 2.3.1.1
   Acetyl-CoA + L-glutamate => N-acetyl-L-glutamate(2-) + CoA + H+  (cytosol)
   Genes: EC1011_RS22915 or WP_000237947.1

2. Acetylornithine deacetylase, reversible, EC 3.5.1.14, 3.5.1.16
   N(2)-acetyl-L-ornithine + H2O <=> Acetate + Ornithine  (cytosol)
   Genes: (WP_001301272.1 or EC1011_RS14525) or WP_001277801.1 or (EC1011_RS05050 or EC1011_RS10165)

3. Glycine Amidinotransferase, Cytosolic, EC 2.1.4.1
   L-arginine + Glycine <=> guanidinoacetic acid + Ornithine  (cytosol)
   Genes: WP_000130189.1 or EC1011_RS11100 or EC1011_RS15255 or EC1011_RS14575 or EC1011_RS19895

4. ornithine carbamoyltransferase, EC 2.1.3.3
   Carbamoyl phosphate + Ornithine <=> L-citrulline + H+ + phosphate  (cytosol)
   Genes: EC1011_RS11890

5. Ornithine Decarboxylase, EC 4.1.1.17
   H+ + Ornithine => CO2 + Putrescine  (cytosol)
   Genes: (EC1011_RS19640 or EC1011_RS06565 or WP_001301075.1) or (EC1011_RS23480 or WP_001120711.1)

6. Spermidine Synthase, EC 2.5.1.16
   S-Adenosylmethioninamine + Putrescine => 5-Methylthioadenosine + H+ + Spermidine  (cytosol)
   Genes: EC1011_RS18785

7. N-acetyl-g-glutamyl-phosphate reductase, EC 1.2.1.38
   2-acetamido-5-oxopentanoate + NADP+ + phosphate <=> N-acetyl-L-gamma-glutamyl phosphate(3-) + H+ + NADPH  (cytosol)
   Genes: EC1011_RS14520 or WP_000935370.1

8. L-Glutamate 5-Semialdehyde Dehydratase (Spontaneous)
   L-Glutamate 5-semialdehyde => 1-Pyrroline-5-carboxylate + H2O + H+  (cytosol)

Genes: EC1011_RS22915, WP_000237947.1, WP_001301272.1, EC1011_RS14525, WP_001277801.1, EC1011_RS05050, EC1011_RS10165, EC1011_RS14520, WP_000935370.1, WP_000130189.1, EC1011_RS11100, EC1011_RS15255, EC1011_RS14575, EC1011_RS19895, EC1011_RS11890, EC1011_RS19640, EC1011_RS06565, WP_001301075.1, EC1011_RS23480, WP_001120711.1, EC1011_RS18785

Subsystem: Urea cycle